Bacteria_sp_5 (MetabioinfomicsLab/Sanguineti_2025_code): seed.pwy37
Organism: an organism or community that the file does not name
7 reactions and 6 genes.

1. pyruvate:NAD+ 2-oxidoreductase (CoA-acetylating) (rxn00154_c0), EC 1.2.4.1
   Pyruvate + NAD + CoA -> CO2 + NADH + Acetyl-CoA  (cytosol)
   Genes: mca_mca_bin_89263_contig_126434_1730_777

2. L-Leucine:2-oxoglutarate aminotransferase (rxn00806_c0), EC 2.6.1.42
   2-Oxoglutarate + L-Leucine <-> L-Glutamate + 4MOP  (cytosol)
   Genes: mca_mca_bin_89263_contig_157970_4372_3464 or mca_mca_bin_89263_contig_83227_1441_2319

3. L-Valine:2-oxoglutarate aminotransferase (rxn00903_c0), EC 2.6.1.42
   2-Oxoglutarate + L-Valine <-> L-Glutamate + 3-Methyl-2-oxobutanoate  (cytosol)
   Genes: mca_mca_bin_89263_contig_157970_4372_3464 or mca_mca_bin_89263_contig_83227_1441_2319

4. L-Isoleucine:2-oxoglutarate aminotransferase (rxn01575_c0), EC 2.6.1.42
   2-Oxoglutarate + L-Isoleucine <-> L-Glutamate + 3MOP  (cytosol)
   Genes: mca_mca_bin_89263_contig_157970_4372_3464 or mca_mca_bin_89263_contig_83227_1441_2319

5. glycine synthase (rxn00908_c0), EC 2.1.2.10
   NAD + Glycine + Tetrahydrofolate -> CO2 + NH3 + NADH + 5-10-Methylenetetrahydrofolate  (cytosol)
   Genes: mca_mca_bin_89263_contig_136031_1851_2888

6. 3-Methylcrotonoyl-CoA:carbon-dioxide ligase (ADP-forming) (rxn02889_c0), EC 6.4.1.4
   ATP + H2CO3 + Dimethylacryloyl-CoA -> Phosphate + H+ + ADP + 3-Methylglutaconyl-CoA  (cytosol)
   Genes: mca_mca_bin_89263_contig_75488_1570_740

7. biotin-carboxyl-carrier-protein:carbon-dioxide ligase (ADP-forming) (rxn06672_c0), EC 6.3.4.14
   ATP + H2CO3 + Holo-[carboxylase] -> Phosphate + H+ + ADP + Carboxybiotin-carboxyl-carrier protein  (cytosol)
   Genes: mca_mca_bin_89263_contig_75488_1618_749